Fluorobenzoate degradation in Escherichia coli KTE161
Subsystem of AGORA2 Escherichia coli KTE161, a genome-scale metabolic model of Escherichia coli KTE161, version 2.01. It holds 3 reactions and 1 gene.

1. 3-fluorocyclohexadiene-cis,cis-1,2-diol-1-carboxylate:NAD+oxidoreductase (decarboxylating)
   3-Fluorocyclohexadiene-cis,cis-1,2-diol-1-carboxylate + NAD+ → 3-Fluorocatechol + CO2 + NADH  (cytosol)
   Genes: WP_000347651.1

2. 4-fluorocyclohexadiene-cis,cis-1,2-diol-1-carboxylate:NAD+oxidoreductase (decarboxylating)
   4-Fluorocyclohexadiene-cis,cis-1,2-diol-1-carboxylate + NAD+ ⇌ 4-Fluorocatechol + CO2 + NADH  (cytosol)
   Genes: WP_000347651.1

3. 5-Fluorocyclohexadiene-cis,cis-1,2-diol-1-carboxylate:NAD+oxidoreductase (decarboxylating)
   5-Fluorocyclohexadiene-cis,cis-1,2-diol-1-carboxylate + NAD+ ⇌ 4-Fluorocatechol + CO2 + NADH  (cytosol)
   Genes: WP_000347651.1